AGORA2 Enterococcus faecalis V587: NAD metabolism
Organism: Enterococcus faecalis V587
11 reactions and 9 genes.

- ATP + Nicotinamide adenine dinucleotide → ADP + proton + Nicotinamide adenine dinucleotide phosphate in the cytosol. NAD Kinase (EC 2.7.1.23), encoded by UCK_RS16500.
- dTTP + Nicotinamide adenine dinucleotide → dTDP + proton + Nicotinamide adenine dinucleotide phosphate in the cytosol. NAD kinase (dTTP) (EC 2.7.1.23), encoded by UCK_RS16500.
- Hydrogen peroxide + proton + Nicotinamide adenine dinucleotide - reduced → 2 Water + Nicotinamide adenine dinucleotide in the cytosol. NADH peroxidase, encoded by UCK_RS12960.
- hydrogenphosphate + N-Ribosylnicotinamide ⇌ proton + Nicotinamide + alpha-D-Ribose 1-phosphate in the cytosol. Purine-Nucleoside Phosphorylase (EC 2.4.2.-, 2.4.2.1), encoded by (UCK_RS20355 or UCK_RS20350) or UCK_RS20350.
- Water + Nicotinamide → Nicotinate + Ammonium in the cytosol. nicotinamidase (EC 3.5.1.19), encoded by UCK_RS18980.
- proton + Nicotinate + 5-Phospho-alpha-D-ribose 1-diphosphate → Nicotinate D-ribonucleotide + Diphosphate in the cytosol. NAPRTase (EC 2.4.2.11), encoded by UCK_RS16300.
- ATP + proton + Nicotinate D-ribonucleotide → Deamino-NAD+ + Diphosphate in the cytosol. Nicotinate-Nucleotide Adenylyltransferase (EC 2.7.7.1, 2.7.7.18), encoded by 1158623.3.2489_4.peg.
- ATP + Deamino-NAD+ + Ammonium → AMP + proton + Nicotinamide adenine dinucleotide + Diphosphate in the cytosol. NAD synthase (nh3) (EC 6.3.1.5, 6.3.5.1), encoded by 1158623.3.2258.peg.
- 5,6-Dimethylbenzimidazole + Nicotinate D-ribonucleotide → N1-(5-Phospho-alpha-D-ribosyl)-5,6-dimethylbenzimidazole + proton + Nicotinate in the cytosol. Nicotinate-nucleotide dimethylbenzimidazole phosphoribosyltransferase (EC 2.4.2.21), no gene assigned.
- proton + Nicotinate + alpha-D-Ribose 1-phosphate ⇌ Nicotinate D-ribonucleoside + hydrogenphosphate in the cytosol. nucleotide phosphatase (EC 2.4.2.1), encoded by UCK_RS20355 or UCK_RS20350.
- Water + Nicotinate D-ribonucleotide → Nicotinate D-ribonucleoside + hydrogenphosphate in the cytosol. Nicotinate D-Ribonucleotide Phosphohydrolase (EC 3.1.3.-, 3.1.3.5), encoded by UCK_RS19965.

Genes: UCK_RS16500, 1158623.3.2258.peg, UCK_RS16300, UCK_RS18980, 1158623.3.2489_4.peg, UCK_RS20355, UCK_RS20350, UCK_RS12960, UCK_RS19965